# Nitrogen metabolism - Enterobacter sp. PGRG2
KEGG pathway enj00910
Organism: Enterobacter sp. PGRG2 (Prokaryotes > Bacteria > Enterobacteria > Enterobacter)
The steps and any description are KEGG's general ones. This genome's genes are matched to them by orthology.
Class: Metabolism > Energy metabolism

[Assimilatory nitrate reduction, nitrate => ammonia (module M00531, complete in this genome)]
1. Nitrate <=> Nitrite. Nitrite + Acceptor + H2O <=> Nitrate + Reduced acceptor (R00798, EC 1.7.99.-). Catalysed by nitrate reductase / nitrite oxidoreductase, alpha subunit: QRD42_15610; nitrate reductase / nitrite oxidoreductase, beta subunit: narH (QRD42_15605); assimilatory nitrate reductase catalytic subunit: QRD42_15640; nitrate reductase gamma subunit: narI (QRD42_15595).
2. Nitrite => Ammonia. Ammonia + 3 NAD+ + 2 H2O <=> Nitrite + 3 NADH + 3 H+ (R00787, EC 1.7.1.15, 1.7.1.4). Catalysed by nitrite reductase [NAD(P)H]: nirB (QRD42_15645); nitrite reductase (NADH) large subunit: nirB (QRD42_03395); nitrite reductase (NADH) small subunit: nirD (QRD42_03400). Alternatively: Ammonia + 3 NADP+ + 2 H2O <=> Nitrite + 3 NADPH + 3 H+ (R00789, EC 1.7.1.4). Catalysed by nitrite reductase [NAD(P)H]: nirB.

[Further reactions]
  Nitrate => Nitrite. Nitrate + Hydroquinone <=> Nitrite + Quinone + H2O (R09497, EC 1.7.5.1). Catalysed by nitrate reductase / nitrite oxidoreductase, alpha subunit: QRD42_15610; nitrate reductase / nitrite oxidoreductase, beta subunit: narH; nitrate reductase gamma subunit: narI.
  Carbamoyl phosphate => Carbamate. ATP + Carbamate <=> ADP + Carbamoyl phosphate (R01395, EC 2.7.2.2). Catalysed by carbamate kinase: QRD42_07405.
  Ammonia => L-Glutamine. ATP + L-Glutamate + Ammonia <=> ADP + Orthophosphate + L-Glutamine (R00253, EC 6.3.1.2). Catalysed by glutamine synthetase: glnA (QRD42_05045).
  L-Glutamate <=> Ammonia. L-Glutamate + NADP+ + H2O <=> 2-Oxoglutarate + Ammonia + NADPH + H+ (R00248, EC 1.4.1.13, 1.4.1.4). Catalysed by glutamate dehydrogenase (NADP+): gdhA (QRD42_13355); glutamate synthase (NADPH) large chain: gltB (QRD42_02605); glutamate synthase (NADPH) small chain: QRD42_02610.
  L-Glutamine => L-Glutamate. 2 L-Glutamate + NADP+ <=> L-Glutamine + 2-Oxoglutarate + NADPH + H+ (R00114, EC 1.4.1.13). Catalysed by glutamate synthase (NADPH) large chain: gltB; glutamate synthase (NADPH) small chain: QRD42_02610.
  CO2 => HCO3-. HCO3- + H+ <=> CO2 + H2O (R10092, EC 4.2.1.1). Catalysed by carbonic anhydrase: can (QRD42_08550); carbonic anhydrase: QRD42_02810.
  Hydroxylamine => Ammonia. Ammonia + NAD+ + H2O <=> Hydroxylamine + NADH + H+ (R00143, EC 1.7.99.1). Catalysed by hydroxylamine reductase: hcp (QRD42_12115).

[Other genes on the map]
  QRD42_15615: NarK family nitrate/nitrite MFS transporter [K02575]
  QRD42_15665: CmpA/NrtA family ABC transporter substrate-binding protein [K15576]
  ntrB (QRD42_15660): (GenBank) nitrate ABC transporter permease [K15577]
  QRD42_15655: ABC transporter ATP-binding protein [K15578; EC 7.3.2.4]

[Modules complete in this genome]
  Assimilatory nitrate reduction, nitrate => ammonia (M00531)
  Dissimilatory nitrate reduction, nitrate => ammonia (M00530)
